Pathway: Porphyrin metabolism - Microbacterium sp. Clip185
KEGG pathway mcli00860
Organism: Microbacterium sp. Clip185 (Prokaryotes > Bacteria > Actinomycetota > Microbacterium)
Projected from a reference pathway through KEGG orthologs, so not all of it need apply to this organism.
Only part of this genome's gene assignments is listed here.
Class: Metabolism > Metabolism of cofactors and vitamins

Porphyrins are a group of chemical compounds with the backbone ring structure consisting of four linked pyrrole units. Metal complexes of porphyrins, as well as those of corrinoids with the one-carbon shorter ring structure, play important biological roles. They include iron-containing heme, magnesium-containing chlorophyll, nickel-containing coenzyme F430 and cobalt-containing cobamide (such as vitamin B12 coenzyme) as shown in this map.

## Heme biosynthesis, plants and bacteria, glutamate => heme (module M00121, partly present)
Step 1: L-Glutamate => L-Glutamyl-tRNA(Glu). tRNA(Glu) + L-Glutamate + ATP <=> L-Glutamyl-tRNA(Glu) + Diphosphate + AMP (R05578, EC 6.1.1.17). Catalysed by glutamyl-tRNA synthetase: gltX (PQV94_09055).
Step 2: L-Glutamyl-tRNA(Glu) => (S)-4-Amino-5-oxopentanoate. Reaction R04109.
Step 3: (S)-4-Amino-5-oxopentanoate => 5-Aminolevulinate. Reaction R02272.
Step 4: 5-Aminolevulinate => Porphobilinogen. 2 5-Aminolevulinate <=> Porphobilinogen + 2 H2O (R00036, EC 4.2.1.24). Catalysed by porphobilinogen synthase: hemB (PQV94_01740).
Step 5: Porphobilinogen => Hydroxymethylbilane. 4 Porphobilinogen + H2O <=> Hydroxymethylbilane + 4 Ammonia (R00084, EC 2.5.1.61). Catalysed by hydroxymethylbilane synthase: hemC (PQV94_01750).
Step 6: Hydroxymethylbilane => Uroporphyrinogen III. Reaction R03165.
Step 7: Uroporphyrinogen III => Coproporphyrinogen III. Uroporphyrinogen III <=> Coproporphyrinogen III + 4 CO2 (R03197, EC 4.1.1.37). Catalysed by uroporphyrinogen decarboxylase: hemE (PQV94_01780).
Step 8: Coproporphyrinogen III => Protoporphyrinogen IX. Reaction R03220 or R06895.
Step 9: Protoporphyrinogen IX => Protoporphyrin. Protoporphyrinogen IX + 3 Oxygen <=> Protoporphyrin + 3 Hydrogen peroxide (R03222, EC 1.3.3.4). Catalysed by protoporphyrinogen/coproporphyrinogen III oxidase: hemG (PQV94_01775).
Step 10: Protoporphyrin => Heme. Reaction R00310.

## Further reactions
- Uroporphyrinogen III => Precorrin 2. 2 S-Adenosyl-L-methionine + Uroporphyrinogen III <=> 2 S-Adenosyl-L-homocysteine + Precorrin 2 (R03194, EC 2.1.1.107). Catalysed by uroporphyrin-III C-methyltransferase: cobA (PQV94_08165).
- Coproporphyrinogen III => Coproporphyrin III. Coproporphyrinogen III + 3 Oxygen <=> Coproporphyrin III + 3 Hydrogen peroxide (R04178, EC 1.3.3.15). Catalysed by protoporphyrinogen/coproporphyrinogen III oxidase: hemG.
- Uroporphyrinogen I => Coproporphyrinogen I. Uroporphyrinogen I <=> Coproporphyrinogen I + 4 CO2 (R04972, EC 4.1.1.37). Catalysed by uroporphyrinogen decarboxylase: hemE.
- Bilirubin beta-diglucuronide => D-Urobilinogen. Bilirubin beta-diglucuronide + 2 H2O + 3 Reduced acceptor <=> D-Urobilinogen + 2 D-Glucuronate + 3 Acceptor (R04979, EC 3.2.1.31). Catalysed by beta-glucuronidase: uidA (PQV94_02650).
